model_w_kdg_ex (C-CoMP-STC/GEM-mit1002): Fatty acid elongation
Organism: an organism or community that the file does not name
19 reactions and 16 genes.
The model file names no subsystems; reactions are grouped by the subsystem or pathway that their identifiers have in BiGG, VMH, KEGG or MetaCyc, so a group may be only a fragment of its pathway.

1. (S)-3-Hydroxyhexadecanoyl-CoA:NAD+ oxidoreductase, EC 1.1.1.35, 1.1.1.211
   NAD + (S)-3-Hydroxyhexadecanoyl-CoA ⇌ NADH + H+ + 3-Oxopalmitoyl-CoA  (cytosol)
   Genes: (fadB and fadA) or (fadJ and fadI) or hbd22 or hsd17B10

2. myristoyl-CoA:acetylCoA C-myristoyltransferase, EC 2.3.1.155, 2.3.1.16
   CoA + 3-Oxopalmitoyl-CoA → Acetyl-CoA + Myristoyl-CoA  (cytosol)
   Genes: (fadB and fadA) or (fadJ and fadI) or pcaF or atoB or WP_014977341.1

3. butanoyl-CoA:acetyl-CoA C-butanoyltransferase, EC 2.3.1.16, 2.3.1.9
   Acetyl-CoA + Butyryl-CoA ⇌ CoA + 3-Oxohexanoyl-CoA  (cytosol)
   Genes: (fadB and fadA) or (fadJ and fadI) or pcaF or atoB or WP_014977341.1

4. (S)-Hydroxyhexanoyl-CoA:NAD+ oxidoreductase, EC 1.1.1.35, 1.1.1.211
   NAD + (S)-Hydroxyhexanoyl-CoA ⇌ NADH + H+ + 3-Oxohexanoyl-CoA  (cytosol)
   Genes: (fadB and fadA) or (fadJ and fadI) or hbd22 or hsd17B10

5. (S)-Hydroxydecanoyl-CoA hydro-lyase, EC 4.2.1.17, 4.2.1.74
   (S)-Hydroxydecanoyl-CoA ⇌ H2O + (2E)-Decenoyl-CoA  (cytosol)
   Genes: (fadB and fadA) or (fadJ and fadI) or crt or G_WP_014948837.1 or G_WP_049588954.1 or liuC or hibch or WP_049587152.1

6. (S)-3-Hydroxydodecanoyl-CoA hydro-lyase, EC 4.2.1.17, 4.2.1.74
   (S)-3-Hydroxydodecanoyl-CoA ⇌ H2O + (2E)-Dodecenoyl-CoA  (cytosol)
   Genes: (fadB and fadA) or (fadJ and fadI) or crt or G_WP_014948837.1 or G_WP_049588954.1 or liuC or hibch or WP_049587152.1

7. (S)-3-Hydroxytetradecanoyl-CoA:NAD+ oxidoreductase, EC 1.1.1.35, 1.1.1.211
   NAD + (S)-3-Hydroxytetradecanoyl-CoA ⇌ NADH + H+ + 3-Oxotetradecanoyl-CoA  (cytosol)
   Genes: (fadB and fadA) or (fadJ and fadI) or hbd22 or hsd17B10

8. Lauroyl-CoA:acetyl-CoA C-acyltransferase, EC 2.3.1.16
   CoA + 3-Oxotetradecanoyl-CoA → Acetyl-CoA + Lauroyl-CoA  (cytosol)
   Genes: (fadB and fadA) or (fadJ and fadI) or pcaF or atoB or WP_014977341.1

9. (S)-3-Hydroxyhexadecanoyl-CoA hydro-lyase, EC 4.2.1.17, 4.2.1.74
   (S)-3-Hydroxyhexadecanoyl-CoA ⇌ H2O + (2E)-Hexadecenoyl-CoA  (cytosol)
   Genes: (fadB and fadA) or (fadJ and fadI) or crt or G_WP_014948837.1 or G_WP_049588954.1 or liuC or hibch or WP_049587152.1

10. (S)-Hydroxydecanoyl-CoA:NAD+ oxidoreductase, EC 1.1.1.35, 1.1.1.211
   NAD + (S)-Hydroxydecanoyl-CoA ⇌ NADH + H+ + 3-Oxodecanoyl-CoA  (cytosol)
   Genes: (fadB and fadA) or (fadJ and fadI) or hbd22 or hsd17B10

11. Octanoyl-CoA:acetyl-CoA C-acyltransferase, EC 2.3.1.16
   CoA + 3-Oxodecanoyl-CoA → Acetyl-CoA + Octanoyl-CoA  (cytosol)
   Genes: (fadB and fadA) or (fadJ and fadI) or pcaF or atoB or WP_014977341.1

12. (S)-Hydroxyoctanoyl-CoA hydro-lyase, EC 4.2.1.17, 4.2.1.74
   (S)-Hydroxyoctanoyl-CoA ⇌ H2O + (2E)-Octenoyl-CoA  (cytosol)
   Genes: (fadB and fadA) or (fadJ and fadI) or crt or G_WP_014948837.1 or G_WP_049588954.1 or liuC or hibch or WP_049587152.1

13. Palmitoyl-CoA hydrolase, EC 3.1.2.22, 3.1.2.2
   H2O + Palmitoyl-CoA → CoA + H+ + Palmitate  (cytosol)
   Genes: tesB

14. (S)-3-Hydroxydodecanoyl-CoA:NAD+ oxidoreductase, EC 1.1.1.35, 1.1.1.211
   NAD + (S)-3-Hydroxydodecanoyl-CoA ⇌ NADH + H+ + 3-Oxododecanoyl-CoA  (cytosol)
   Genes: (fadB and fadA) or (fadJ and fadI) or hbd22 or hsd17B10

15. Decanoyl-CoA:acetyl-CoA C-acyltransferase, EC 2.3.1.16
   CoA + 3-Oxododecanoyl-CoA → Acetyl-CoA + Decanoyl-CoA  (cytosol)
   Genes: (fadB and fadA) or (fadJ and fadI) or pcaF or atoB or WP_014977341.1

16. (S)-3-Hydroxytetradecanoyl-CoA hydro-lyase, EC 4.2.1.17, 4.2.1.74
   (S)-3-Hydroxytetradecanoyl-CoA ⇌ H2O + (2E)-Tetradecenoyl-CoA  (cytosol)
   Genes: (fadB and fadA) or (fadJ and fadI) or crt or G_WP_014948837.1 or G_WP_049588954.1 or liuC or hibch or WP_049587152.1

17. (S)-Hydroxyhexanoyl-CoA hydro-lyase, EC 4.2.1.17, 4.2.1.74, 4.2.1.-
   (S)-Hydroxyhexanoyl-CoA ⇌ H2O + (2E)-Hexenoyl-CoA  (cytosol)
   Genes: (fadB and fadA) or (fadJ and fadI) or crt or G_WP_014948837.1 or G_WP_049588954.1 or liuC or hibch or WP_049587152.1

18. (S)-Hydroxyoctanoyl-CoA:NAD+ oxidoreductase, EC 1.1.1.35, 1.1.1.211
   NAD + (S)-Hydroxyoctanoyl-CoA ⇌ NADH + H+ + 3-Oxooctanoyl-CoA  (cytosol)
   Genes: (fadB and fadA) or (fadJ and fadI) or hbd22 or hsd17B10

19. Hexanoyl-CoA:acetyl-CoA C-acyltransferase, EC 2.3.1.16
   CoA + 3-Oxooctanoyl-CoA → Acetyl-CoA + Hexanoyl-CoA  (cytosol)
   Genes: (fadB and fadA) or (fadJ and fadI) or pcaF or atoB or WP_014977341.1

Genes: fadB, fadA, fadJ, fadI, hbd22, hsd17B10, pcaF, atoB, WP_014977341.1, crt, G_WP_014948837.1, G_WP_049588954.1, liuC, hibch, WP_049587152.1, tesB